MetaCyc:glycolysis I (from glucose 6-phosphate) in Arabidopsis thaliana
Subsystem of Model Exported from COBRA Toolbox (emilpaulitz/PCM), a genome-scale metabolic model of Arabidopsis thaliana. It holds 10 reactions and 39 genes.

1. 2-phospho-D-glycerate hydro-lyase (phosphoenolpyruvate-forming) (R00658), EC 4.2.1.11
   2-Phosphoglycerate <=> H2O, water + Phosphoenolpyruvate  (chloroplast)
   Genes: LOC119987395 or lcl_NC_052251.1_prot_XP_038688222.1_1124

2. D-Fructose-1,6-bisphosphate 1-phosphohydrolase (R00762), EC 3.1.3.11
   H2O, water + Fructose 1,6-bisphosphate => Orthophosphate + 2 H+, proton + D-Fructose 6-phosphate  (chloroplast)
   Genes: LOC119988575 or lcl_NC_052234.1_prot_XP_038689589.1_1999

3. ATP:D-fructose-6-phosphate 1-phosphotransferase (R00756), EC 2.7.1.11
   Adenosine 5-triphosphate + H+, proton + D-Fructose 6-phosphate => Adenosine 5-diphosphate + Fructose 1,6-bisphosphate  (chloroplast)
   Genes: LOC119985792 or LOC119995366 or LOC119996636 or LOC120012760

4. ATP:3-phospho-D-glycerate 1-phosphotransferase (R01512), EC 2.7.2.3
   Adenosine 5-triphosphate + 3-Phosphoglycerate <=> Adenosine 5-diphosphate + 3-Phospho-D-glyceroyl phosphate  (chloroplast)
   Genes: LOC119990241 or lcl_NC_052252.1_prot_XP_038689852.1_412 or lcl_NC_052252.1_prot_XP_038691017.1_498 or lcl_NC_052252.1_prot_XP_038692066.1_499

5. Pyr kinase (PyrK_h), EC 2.7.1.40
   Adenosine 5-diphosphate + Phosphoenolpyruvate + H+, proton => Adenosine 5-triphosphate + Pyruvate  (chloroplast)
   Genes: (PKp3 and PKP-ALPHA) or (PKP-ALPHA and (lcl_NC_052239.1_prot_XP_038709068.1_103 or lcl_NC_052239.1_prot_XP_038709069.1_101 or lcl_NC_052249.1_prot_XP_038684539.1_1817))

6. ATP:pyruvate,water phosphotransferase (R00199), EC 2.7.9.2
   H2O, water + Adenosine 5-triphosphate + Pyruvate => Orthophosphate + Adenosine 5-monophosphate + Phosphoenolpyruvate + 2 H+, proton  (chloroplast)
   Genes: GRMZM2G412611_T01.CDS
   Note: Evidence and GPR from Uniprot or BRENDA

7. D-glyceraldehyde-3-phosphate:NAD+ oxidoreductase (phosphorylating) (R01061), EC 1.2.1.12, 1.2.1.59
   NAD+ + Orthophosphate + Glyceraldehyde 3-phosphate <=> NADH + H+, proton + 3-Phospho-D-glyceroyl phosphate  (chloroplast)
   Genes: lcl_NC_052252.1_prot_XP_038691083.1_419 or lcl_NC_052252.1_prot_XP_038691374.1_492

8. D-fructose-1,6-bisphosphate D-glyceraldehyde-3-phosphate-lyase (glycerone-phosphate-forming) (R01068), EC 4.1.2.13
   Fructose 1,6-bisphosphate <=> 4 H+, proton + Dihydroxyacetone phosphate + Glyceraldehyde 3-phosphate  (chloroplast)
   Genes: LOC119982008 or LOC119991177 or LOC120002438 or LOC120002835 or LOC120013440 or lcl_NC_052233.1_prot_XP_038681087.1_1593 or lcl_NC_052233.1_prot_XP_038721176.1_129 or lcl_NC_052238.1_prot_XP_038707146.1_1658 or lcl_NC_052238.1_prot_XP_038707605.1_1319 or lcl_NC_052253.1_prot_XP_038693348.1_1399

9. D-glyceraldehyde-3-phosphate aldose-ketose-isomerase (R01015), EC 5.3.1.1
   Glyceraldehyde 3-phosphate <=> Dihydroxyacetone phosphate  (chloroplast)
   Genes: LOC119991716 or LOC120001285 or lcl_NC_052238.1_prot_XP_038705461.1_1567 or lcl_NC_052253.1_prot_XP_038694059.1_2538

10. alpha-D-Glucose 6-phosphate ketol-isomerase (R02740), EC 5.3.1.9
   alpha-D-Glucose 6-phosphate <=> D-Fructose 6-phosphate  (chloroplast)
   Genes: LOC120000782 or LOC120011417 or lcl_NC_052237.1_prot_XP_038704839.1_1564 or lcl_NC_052237.1_prot_XP_038704840.1_1565 or lcl_NC_052243.1_prot_XP_038718452.1_1653